Cardiolipin Biosynthesis CL(10:0/a-13:0/i-13:0/a-15:0) (SMP0179434)

Organism: Homo sapiens
Category: Metabolic

Description:
Cardiolipin (CL) is an important component of the inner mitochondrial membrane where it constitutes about 20% of the total lipid composition. It is essential for the optimal function of numerous enzymes that are involved in mitochondrial energy metabolism (Wikipedia). Cardiolipin biosynthesis occurs mainly in the mitochondria, but there also exists an alternative synthesis route for CDP-diacylglycerol that takes place in the endoplasmic reticulum. This second route may supplement this pathway. All membrane-localized enzymes are coloured dark green in the image. First, dihydroxyacetone phosphate (or glycerone phosphate) from glycolysis is used by the cytosolic enzyme glycerol-3-phosphate dehydrogenase [NAD(+)] to synthesize sn-glycerol 3-phosphate. Second, the mitochondrial outer membrane enzyme glycerol-3-phosphate acyltransferase esterifies an acyl-group to the sn-1 position of sn-glycerol 3-phosphate to form 1-acyl-sn-glycerol 3-phosphate (lysophosphatidic acid or LPA). Third, the enzyme 1-acyl-sn-glycerol-3-phosphate acyltransferase converts LPA into phosphatidic acid (PA or 1,2-diacyl-sn-glycerol 3-phosphate) by esterifying an acyl-group to the sn-2 position of the glycerol backbone. PA is then transferred to the inner mitochondrial membrane to continue cardiolipin synthesis. Fourth, magnesium-dependent phosphatidate cytidylyltransferase catalyzes the conversion of PA into CDP-diacylglycerol. Fifth, CDP-diacylglycerol--glycerol-3-phosphate 3-phosphatidyltransferase synthesizes phosphatidylglycerophosphate (PGP). Sixth, phosphatidylglycerophosphatase and protein-tyrosine phosphatase dephosphorylates PGP to form phosphatidylglycerol (PG). Last, cardiolipin synthase catalyzes the synthesis of cardiolipin by transferring a phosphatidyl group from a second CDP-diacylglycerol to PG. It requires a divalent metal cation cofactor.

Reactions among these elements:
1. Dihydroxyacetone phosphate + NADH => Glycerol 3-phosphate + NAD; enzyme: Glycerol-3-phosphate dehydrogenase [NAD(+)], cytoplasmic (GPD1)
2. Decanoyl-CoA + Glycerol 3-phosphate => Coenzyme A + LysoPA(10:0/0:0); enzyme: Glycerol-3-phosphate acyltransferase (GPAM), glycerol-3-phosphate acyltransferase
3. LysoPA(10:0/0:0) + Anteisotridecanoyl-CoA => Coenzyme A + PA(10:0/a-13:0); enzyme: 1-Acyl-sn-glycerol-3-phosphate acyltransferase epsilon

Proteins:
Glycerol-3-phosphate dehydrogenase [NAD(+)], cytoplasmic (GPD1, P21695); 1-Acyl-sn-glycerol-3-phosphate acyltransferase epsilon (AGPAT5, Q9NUQ2); Phosphatidate cytidylyltransferase 2 (CDS2, O95674); CDP-diacylglycerol--glycerol-3-phosphate 3-phosphatidyltransferase, mitochondrial (PGS1, Q32NB8); Phosphatidylglycerophosphatase and protein-tyrosine phosphatase 1 (PTPMT1, Q8WUK0); Cardiolipin synthase (CRLS1, Q9UJA2)

Metabolites:
Anteisotridecanoyl-CoA; CDP-DG(i-13:0/a-15:0); Cytidine monophosphate; Cytidine triphosphate; Decanoyl-CoA; Dihydroxyacetone phosphate; Glycerol 3-phosphate; LysoPA(10:0/0:0); NAD; NADH; PA(10:0/a-13:0); PG(16:0/16:0)

References:
PMID 16678169, PMID 21173190, PMID 22409430, PMID 18238778, PMID 24549054, PMID 7772607, PMID 14702039, PMID 17974005